Streptomycin biosynthesis in Lactiplantibacillus plantarum
Subsystem of Lactobacillus plantarum strain Nizo2801 (Tjmoutinho/Lactobacillus), a genome-scale metabolic model of Lactiplantibacillus plantarum. It holds 7 reactions and 9 genes.
The model file names no subsystems; reactions are grouped by the subsystem or pathway that their identifiers have in BiGG, VMH, KEGG or MetaCyc, so a group may be only a fragment of its pathway.

1. dTTP:alpha-D-glucose-1-phosphate thymidylyltransferase (rxn01675_c), EC 2.7.7.24
   Glucose-1-phosphate + TTP ⇌ PPi + dTDPglucose  (cytosol)
   Genes: 1590_._215_._peg_._569 or 1590_._215_._peg_._585

2. dTDPglucose 4,6-hydro-lyase (rxn01997_c), EC 4.2.1.46
   dTDPglucose → H2O + dTDP-4-oxo-6-deoxy-D-glucose  (cytosol)
   Genes: 1590_._215_._peg_._571

3. dTDP-4-dehydro-6-deoxy-D-glucose 3,5-epimerase (rxn02000_c), EC 5.1.3.13
   dTDP-4-oxo-6-deoxy-D-glucose ⇌ dTDP-4-oxo-L-rhamnose  (cytosol)
   Genes: 1590_._215_._peg_._570

4. dTDP-6-deoxy-L-mannose:NADP+ 4-oxidoreductase (rxn02003_c), EC 1.1.1.133
   NADP + dTDP-rhamnose ⇌ NADPH + H+ + dTDP-4-oxo-L-rhamnose  (cytosol)
   Genes: 1590_._215_._peg_._572 or 1590_._215_._peg_._572

5. 1D-myo-Inositol 3-phosphate phosphohydrolase (rxn00883_c), EC 3.1.3.25
   H2O + Inositol 3-phosphate → Phosphate + L-Inositol  (cytosol)
   Genes: 1590_._215_._peg_._1229

6. ATP:streptomycin 6-phosphotransferase (rxn01593_c), EC 2.7.1.72
   ATP + Streptomycin ⇌ ADP + Streptomycin 6-phosphate  (cytosol)
   Genes: 1590_._215_._peg_._1732 or 1590_._215_._peg_._2433

7. ATP:D-glucose 6-phosphotransferase (rxn00216_c), EC 2.7.1.1, 2.7.1.2
   ATP + D-Glucose ⇌ ADP + H+ + D-glucose-6-phosphate  (cytosol)
   Genes: 1590_._215_._peg_._324

Genes: 1590_._215_._peg_._570, 1590_._215_._peg_._571, 1590_._215_._peg_._569, 1590_._215_._peg_._585, 1590_._215_._peg_._1229, 1590_._215_._peg_._1732, 1590_._215_._peg_._2433, 1590_._215_._peg_._324, 1590_._215_._peg_._572